Amino Acid Metabolism in an organism or community that the file does not name
Subsystem of LF_bin_15_pep (JianfengLiu1/Biohydrogen_GEMs_iMeta), a genome-scale metabolic model of an organism or community that the file does not name. It holds 31 reactions and 6 genes.
The model file names no subsystems; reactions are grouped by the subsystem or pathway that their identifiers have in BiGG, VMH, KEGG or MetaCyc, so a group may be only a fragment of its pathway.

- O-Acetyl-L-serine + Reduced thioredoxin + Thiosulfate → Acetate + L-Cysteine + Sulfite + Oxidized thioredoxin + H+ in the cytosol. O3-Acetyl-L-serine acetate-lyase (adding hydrogen sulfide), encoded by LF_bin_15_GM001550.
- Gly-Cys + H2O ⇌ L-Cysteine + Glycine + H+ in the cytosol. Gly-Cys aminopeptidase, encoded by LF_bin_15_GM001353.
- Gly asn L + H2O ⇌ L-Asparagine + Glycine in the cytosol. Aminopeptidase, encoded by LF_bin_15_GM001353.
- Gly asp L + H2O ⇌ L-Aspartate + Glycine in the cytosol. Aminopeptidase, encoded by LF_bin_15_GM001353.
- Ala L asp L + H2O ⇌ L-Alanine + L-Aspartate in the cytosol. Aminopeptidase, encoded by LF_bin_15_GM001353.
- L-Alanine + H2O + Nicotinamide adenine dinucleotide → H+ + Nicotinamide adenine dinucleotide - reduced + Ammonium + Pyruvate in the cytosol. L-alanine dehydrogenase (EC 1.4.1.1), encoded by LF_bin_15_GM000673.
- Ala-Gln + H2O ⇌ L-Alanine + L-Glutamine in the cytosol. Aminopeptidase, encoded by LF_bin_15_GM001353.
- H2O + H+ + Met L ala L C8H16N2O3S ⇌ L-Alanine + L-Methionine in the cytosol. Aminopeptidase, encoded by LF_bin_15_GM001353.
- Ala-L-Thr-L + H2O ⇌ L-Alanine + L-Threonine in the cytosol. Aminopeptidase, encoded by LF_bin_15_GM001353.
- L-alanylglycine + H2O ⇌ L-Alanine + Glycine in the cytosol. Aminopeptidase, encoded by LF_bin_15_GM001353.
- Ala L glu L + H2O ⇌ L-Alanine + L-Glutamate in the cytosol. Aminopeptidase, encoded by LF_bin_15_GM001353.
- Ala-Leu + H2O ⇌ L-Alanine + L-Leucine in the cytosol. Aminopeptidase, encoded by LF_bin_15_GM001353.
- Ala-His + H2O ⇌ L-Alanine + L-Histidine in the cytosol. Aminopeptidase, encoded by LF_bin_15_GM001353.
- Gly-Leu + H2O ⇌ Glycine + L-Leucine + H+ in the cytosol. Gly-Leu aminopeptidase, encoded by LF_bin_15_GM001353.
- Gly-Gln + H2O ⇌ L-Glutamine + Glycine in the cytosol. Aminopeptidase, encoded by LF_bin_15_GM001353.
- Glyceraldehyde 3-phosphate + L-Glutamine + Alpha-D-Ribose 5-phosphate → L-Glutamate + 3 H2O + H+ + Phosphate + Pyridoxal 5'-phosphate in the cytosol. Pyridoxal-5-phosphate synthase, encoded by LF_bin_15_GM000728.
- Gly glu L + H2O ⇌ L-Glutamate + Glycine in the cytosol. Aminopeptidase, encoded by LF_bin_15_GM001353.
- N2-Acetyl-L-ornithine + L-Glutamate ⇌ N-Acetyl-L-glutamate + Ornithine in the cytosol. Ornithine transacetylase (EC 2.3.1.35), encoded by LF_bin_15_GM000555.
- Gly-Met + H2O ⇌ Glycine + L-Methionine in the cytosol. Aminopeptidase, encoded by LF_bin_15_GM001353.
- Gly-Phe + H2O ⇌ Glycine + L-Phenylalanine + H+ in the cytosol. Gly-Phe aminopeptidase, encoded by LF_bin_15_GM001353.
- Gly-Tyr + H2O ⇌ Glycine + L-Tyrosine + H+ in the cytosol. Gly-Try aminopeptidase, encoded by LF_bin_15_GM001353.
- Gly pro L C7H12N2O3 + H2O → Glycine + H+ + L-Proline in the cytosol. Aminopeptidase, encoded by LF_bin_15_GM001353.
- H2O + Proline-histidine-glutamine tripeptide → L-Glutamate + L-Histidine + L-Proline in the cytosol. Aminopeptidase, encoded by LF_bin_15_GM001353.
- H2O + Lysine-glutamine-glycine tripeptide → L-Glutamate + Glycine + L-Lysine in the cytosol. Aminopeptidase, encoded by LF_bin_15_GM001353.
- Glycine-glycine-glutamine tripeptide + H2O → L-Glutamine + 2 Glycine in the cytosol. Aminopeptidase, encoded by LF_bin_15_GM001353.
- H2O + Serine-glutamine-glycine tripeptide → L-Glutamate + Glycine + L-Serine in the cytosol. Aminopeptidase, encoded by LF_bin_15_GM001353.
- H2O + L-Histidinol phosphate → L-Histidinol + Phosphate in the cytosol. Histidinol-phosphatase, encoded by LF_bin_15_GM001987.
- S-Adenosyl-L-homocysteine + H+ + 5 Methyltetrahydropteroyltri L glutamate C25H36N8O12 ⇌ S-Adenosyl-L-methionine + Tetrahydropteroyltri L glutamate C24H34N8O12 in the cytosol. 5-methyltetrahydropteroyltriglutamate methyltransferase, no gene assigned.
- Phosphoenolpyruvate + Shikimate 5-phosphate ⇌ 5-O-(1-Carboxyvinyl)-3-phosphoshikimate + Phosphate in the cytosol. 3-phosphoshikimate 1-carboxyvinyltransferase, no gene assigned.
- 5-O-(1-Carboxyvinyl)-3-phosphoshikimate → Chorismate + Phosphate in the cytosol. Chorismate synthase, no gene assigned.
- ATP + L-Homoserine → ADP + O-Phospho-L-homoserine in the cytosol. Homoserine kinase, no gene assigned.